One subsystem of Model Exported from COBRA Toolbox (davinsaviro/21soilGEMs), a genome-scale metabolic model of an organism or community that the file does not name: 38 reactions and 31 genes.

reaction | equation | compartment | EC | gene rule | PMID
succinyl-CoA:glycine C-succinyltransferase (decarboxylating) | Glycine + Succinyl-CoA ⇌ CoA + CO2 + 5-Aminolevulinate | cytoplasm | - | Cau_ji_chr_1829 | -
5-aminolevulinate hydro-lyase (adding 5-aminolevulinate and cyclizing; porphobilinogen-forming) | 2 5-Aminolevulinate ⇌ 2 H2O + Porphobilinogen | cytoplasm | - | Cau_ji_chr_1821 | -
porphobilinogen:(4-[2-carboxyethyl]-3-[carboxymethyl]pyrrol-2-yl)methyltransferase (hydrolysing); | H2O + 4 Porphobilinogen ⇌ 4 Ammonia + Hydroxymethylbilane | cytoplasm | - | Cau_ji_chr_4134 | -
Hydroxymethylbilane hydro-lyase(cyclizing) | Hydroxymethylbilane ⇌ H2O + Uroporphyrinogen III | cytoplasm | - | Cau_ji_chr_1522 or Cau_ji_chr_1993 | -
S-adenosyl-L-methionine:uroporphyrinogen-III C-methyltransferase | 2 S-Adenosyl-L-methionine + Uroporphyrinogen III ⇌ 2 S-Adenosyl-L-homocysteine + Precorrin 2 | cytoplasm | - | Cau_ji_chr_1522 or Cau_ji_chr_1993 | -
S-adenosyl-L-methionine:precorrin-4 C11 methyltransferase | S-Adenosyl-L-methionine + Precorrin 4 ⇌ S-Adenosyl-L-homocysteine + Precorrin 5 | cytoplasm | - | Cau_ji_chr_1522 | -
cobalt-precorrin-4 methyltransferase | S-Adenosyl-L-methionine + Cobalt-precorrin 4 ⇌ S-Adenosyl-L-homocysteine + Cobalt-precorrin 5A | cytoplasm | - | Cau_ji_chr_1522 | -
S-Adenosyl-L-methionine:uroporphyrin-III C-methyltransferase | NAD+ + Precorrin 2 ⇌ NADH + H+ + Sirohydrochlorin | cytoplasm | - | Cau_ji_chr_1522 | -
S-Adenosyl-L-methionine:uroporphyrin-III C-methyltransferase | 2 H+ + Siroheme ⇌ Sirohydrochlorin + Fe2+ | cytoplasm | - | Cau_ji_chr_1522 | -
Fe(II):oxygen oxidoreductase; | Oxygen + 4 H+ + 4 Fe2+ → 2 H2O + 4 Fe3+ | cytoplasm | - | Cau_ji_chr_3759 or Cau_ji_pla_0122 | -
protoheme ferro-lyase (protoporphyrin-forming) | Protoporphyrin + Fe2+ ⇌ Heme + 2 H+ | cytoplasm | - | Cau_ji_chr_4578 | -
(2E,6E)-farnesyl-diphosphate:protoheme IX farnesyltranstransferase | H2O + Heme + trans,trans-Farnesyl diphosphate ⇌ Diphosphate + Heme O | cytoplasm | - | Cau_ji_chr_0406 | -
ferroheme o:acceptor C-81-oxidoreductase (heme a-forming) | H2O + 2 Acceptor + Heme O ⇌ 2 Reduced acceptor + Heme A | cytoplasm | - | Cau_ji_chr_1852 | -
Bilirubin beta-diglucuronide glucuronosohydrolase | 2 H2O + 3 Reduced acceptor + Bilirubin beta-diglucuronide ⇌ 3 Acceptor + 2 D-Glucuronate + D-Urobilinogen | cytoplasm | - | Cau_ji_chr_2128 | -
protoheme,donor:oxygen oxidoreductase (biliverdin-IX-delta-forming) | 3 Oxygen + 3 Reduced acceptor + Heme → 3 H2O + 3 Acceptor + CO + Fe2+ + Biliverdin-IX-delta | cytoplasm | - | Cau_ji_chr_2678 | -
Fe-coproporphyrin-III ferro-lyase (coproporphyrin-III-forming) | 2 H+ + Fe-coproporphyrin III ⇌ Coproporphyrin III + Fe2+ | cytoplasm | - | Cau_ji_chr_4578 | -
protoheme,donor:oxygen oxidoreductase (biliverdin-IX-beta-forming) | 3 Oxygen + 3 Reduced acceptor + Heme → 3 H2O + 3 Acceptor + CO + Fe2+ + Biliverdin-IX-beta | cytoplasm | - | Cau_ji_chr_2678 | -
Uroporphyrinogen-III carboxy-lyase | Uroporphyrinogen III ⇌ 4 CO2 + Coproporphyrinogen III | cytoplasm | - | Cau_ji_chr_4577 | -
Coproporphyrinogen:oxygen oxidoreductase(decarboxylating) | Oxygen + Coproporphyrinogen III ⇌ 2 H2O + 2 CO2 + Protoporphyrinogen IX | cytoplasm | - | Cau_ji_chr_3818 | -
coproporphyrinogen-III:S-adenosyl-L-methionine oxidoreductase(decarboxylating) | 2 S-Adenosyl-L-methionine + Coproporphyrinogen III ⇌ 2 CO2 + 2 L-Methionine + Protoporphyrinogen IX + 2 5'-Deoxyadenosine | cytoplasm | - | Cau_ji_chr_0248 | -
(S)-4-Amino-5-oxopentanoate 4,5-aminomutase | 5-Aminolevulinate ⇌ (S)-4-Amino-5-oxopentanoate | cytoplasm | - | Cau_ji_chr_2674 or Cau_ji_chr_0847 | -
ATP:cob(I)alamin Co-beta-adenosyltransferase | ATP + Cob(I)alamin ⇌ Cobamide coenzyme + Triphosphate | cytoplasm | - | Cau_ji_chr_0804 or Cau_ji_chr_1902 | -
Adenosylcobalamin 5'-phosphate synthase | GMP + Cobamide coenzyme ⇌ alpha-Ribazole + Adenosine-GDP-cobinamide | cytoplasm | - | Cau_ji_chr_2391 | -
GTP:adenosylcobinamide-phosphate guanylyltransferase | GTP + Adenosyl cobinamide phosphate ⇌ Diphosphate + Adenosine-GDP-cobinamide | cytoplasm | - | Cau_ji_chr_2383 | -
ATP:cob(I)yrinic acid-a,c-diamide Cobeta-adenosyltransferase | ATP + Cob(I)yrinate a,c diamide ⇌ Triphosphate + Adenosyl cobyrinate a,c diamide | cytoplasm | - | Cau_ji_chr_0804 or Cau_ji_chr_1902 | -
adenosylcobyric acid synthase (glutamine-hydrolysing) | 4 H2O + 4 ATP + 4 L-Glutamine + Adenosyl cobyrinate a,c diamide ⇌ 4 ADP + 4 Orthophosphate + 4 L-Glutamate + Adenosyl cobyrinate hexaamide | cytoplasm | - | Cau_ji_chr_2255 | -
L-glutamate:tRNA(Glu) ligase (AMP-forming) | ATP + L-Glutamate + tRNA(Glu) ⇌ Diphosphate + AMP + L-Glutamyl-tRNA(Glu) | cytoplasm | - | Cau_ji_chr_2429 | -
adenosylcobyric acid:(R)-1-aminopropan-2-yl phosphate ligase | ATP + D-1-Aminopropan-2-ol O-phosphate + Adenosyl cobyrinate hexaamide ⇌ ADP + Orthophosphate + Adenosyl cobinamide phosphate | cytoplasm | - | Cau_ji_chr_2385 or Cau_ji_chr_2389 | -
Adenosyl cobinamide kinase | ATP + Adenosyl cobinamide ⇌ ADP + Adenosyl cobinamide phosphate | cytoplasm | - | Cau_ji_chr_2383 | -
rxn04413 | GTP + Adenosyl cobinamide ⇌ GDP + Adenosyl cobinamide phosphate | cytoplasm | - | Cau_ji_chr_2383 | -
adenosylcobyric acid:(R)-1-aminopropan-2-ol ligase (ADP-forming) | ATP + (R)-1-Aminopropan-2-ol + Adenosyl cobyrinate hexaamide ⇌ ADP + Orthophosphate + Adenosyl cobinamide | cytoplasm | - | Cau_ji_chr_2385 or Cau_ji_chr_2389 | -
Magnesium-protoporphyrin IX chelatase | H2O + ATP + Magnesium cation + Protoporphyrin ⇌ ADP + Orthophosphate + 2 H+ + Magnesium protoporphyrin | cytoplasm | - | Cau_ji_chr_1901 | -
Nicotinate-nucleotide:dimethylbenzimidazole phospho-D-ribosyltransferase | Nicotinate D-ribonucleotide + Dimethylbenzimidazole ⇌ H+ + Nicotinate + N1-(5-Phospho-alpha-D-ribosyl)-5,6-dimethylbenzimidazole | cytoplasm | - | Cau_ji_chr_2390 | -
Uroporphyrinogen I carboxy-lyase | Uroporphyrinogen I ⇌ 4 CO2 + Coproporphyrinogen I | cytoplasm | - | Cau_ji_chr_4577 | -
hydrogenobyrinic-acid-a,c-diamide:cobalt cobalt-ligase (ADP-forming) | H2O + ATP + Cobalt ion + Hydrogenobyrinate a,c diamide ⇌ ADP + Orthophosphate + H+ + Cob(II)yrinate a,c diamide | cytoplasm | - | Cau_ji_chr_1901 or Cau_ji_chr_3802 or Cau_ji_chr_0600 | -
ATP:Cob(II)yrinate diamide Cobeta-adenosyltransferase | 2 ATP + [Reduced NADPH---hemoprotein reductase] + 2 Cob(II)yrinate a,c diamide → 2 Triphosphate + [Oxidized NADPH---hemoprotein reductase] + 2 Adenosyl cobyrinate a,c diamide | cytoplasm | - | Cau_ji_chr_0804 or Cau_ji_chr_1902 | -
L-threonine-O-3-phosphate carboxy-lyase | L-Threonine O-3-phosphate → CO2 + D-1-Aminopropan-2-ol O-phosphate | cytoplasm | - | Cau_ji_chr_1550 or Cau_ji_chr_1097 | -
ATP:cobinamide Cobeta-adenosyltransferase | ATP + Cobinamide → Triphosphate + Adenosyl cobinamide | cytoplasm | - | Cau_ji_chr_0804 or Cau_ji_chr_1902 | -

Genes: Cau_ji_chr_1821, Cau_ji_chr_3759, Cau_ji_pla_0122, Cau_ji_chr_4134, Cau_ji_chr_4578, Cau_ji_chr_1829, Cau_ji_chr_0804, Cau_ji_chr_1902, Cau_ji_chr_2674, Cau_ji_chr_0847, Cau_ji_chr_1522, Cau_ji_chr_1993, Cau_ji_chr_4577, Cau_ji_chr_3818, Cau_ji_chr_1901, Cau_ji_chr_2390, Cau_ji_chr_2128, Cau_ji_chr_2383, Cau_ji_chr_2391, Cau_ji_chr_2255, Cau_ji_chr_3802, Cau_ji_chr_0600, Cau_ji_chr_2429, Cau_ji_chr_2385, Cau_ji_chr_2389, Cau_ji_chr_1550, Cau_ji_chr_1097, Cau_ji_chr_0248, Cau_ji_chr_0406, Cau_ji_chr_1852, Cau_ji_chr_2678

Subsystem: Porphyrin and chlorophyll metabolism